Generated by homology with MetaCyc database (JunGeng/Microbiota-D3): UDP-N-acetyl-D-glucosamine biosynthesis II
Organism: Limosilactobacillus fermentum IFO 3956
4 reactions and 6 genes.

1. glucokinase;alpha-D-glucopyranose 6-kinase;ATP:D-glucose 6-phosphotransferase;hexokinase (GLUCOKIN-RXN), EC 2.7.1.1, 2.7.1.2
   ATP + D-Glucose => ADP + D-glucose-6-phosphate + H+  (system)
   Genes: WP_012391308.1 or WP_012391464.1

2. phosphohexose isomerase;phosphoglucose isomerase;glucose-6-phosphate isomerase;Glucose-6-phosphate isomerase;glucose 6-phosphate isomerase (PGLUCISOM-RXN), EC 5.3.1.9
   D-glucose-6-phosphate <=> beta-D-fructofuranose 6-phosphate  (system)
   Genes: WP_012391714.1 or WP_041807694.1

3. glutamine:fructose-6-phosphate amidotransferase;D-glucosamine-6-phosphate synthase;glutaminemdashfructose-6-phosphate transaminase;glucosamine:fructose-6-phosphate aminotransferase;L-glutaminemdashD-fructose-6-phosphate aminotransferase;glucosamine-fructose-6-phosphate aminotransferase (L-GLN-FRUCT-6-P-AMINOTRANS-RXN), EC 2.6.1.16
   beta-D-fructofuranose 6-phosphate + L-glutamine <=> D-Glucosamine phosphate + L-glutamate  (system)
   Genes: WP_012390884.1

4. UDP-N-acetylglucosamine pyrophosphorylase;N-acetylglucosamine-1-phosphate uridylyltransferase;N-acetylglucosamine-1-phosphate uridyltransferase;UDP-N-acetylglucosamine diphosphorylase (NAG1P-URIDYLTRANS-RXN), EC 2.7.7.23
   N-acetyl-alpha-D-glucosamine 1-phosphate + H+ + UTP => diphosphate + UDP-N-acetyl-alpha-D-glucosamine  (system)
   Genes: WP_012390797.1